Pathway: Biosynthesis of cofactors - Bacillus inaquosorum (part 1 of 2)
KEGG pathway biq01240
Organism: Bacillus inaquosorum (Prokaryotes > Bacteria > Bacilli > Bacillus)
Genes are placed on KEGG's reference pathway by orthology. The organism may not use every step.
Class: Pathway map

[Riboflavin biosynthesis, plants and bacteria, GTP => riboflavin/FMN/FAD (module M00125, complete in this genome)]
(1) GTP => 2,5-Diamino-6-(5-phospho-D-ribosylamino)pyrimidin-4(3H)-one. GTP + 4 H2O <=> Formate + 2,5-Diamino-6-(5-phospho-D-ribosylamino)pyrimidin-4(3H)-one + 2 Orthophosphate (R00425, EC 3.5.4.25). Catalysed by 3,4-dihydroxy 2-butanone 4-phosphate synthase / GTP cyclohydrolase II: AN935_11340.
(2) 2,5-Diamino-6-(5-phospho-D-ribosylamino)pyrimidin-4(3H)-one => 5-Amino-6-(5'-phosphoribosylamino)uracil. 2,5-Diamino-6-(5-phospho-D-ribosylamino)pyrimidin-4(3H)-one + H2O <=> 5-Amino-6-(5'-phosphoribosylamino)uracil + Ammonia (R03459, EC 3.5.4.26). Catalysed by diaminohydroxyphosphoribosylaminopyrimidine deaminase / 5-amino-6-(5-phosphoribosylamino)uracil reductase: AN935_11350.
(3) 5-Amino-6-(5'-phosphoribosylamino)uracil => 5-Amino-6-(5'-phospho-D-ribitylamino)uracil. 5-Amino-6-(5'-phospho-D-ribitylamino)uracil + NADP+ <=> 5-Amino-6-(5'-phosphoribosylamino)uracil + NADPH + H+ (R03458, EC 1.1.1.193). Catalysed by diaminohydroxyphosphoribosylaminopyrimidine deaminase / 5-amino-6-(5-phosphoribosylamino)uracil reductase: AN935_11350.
(4) 5-Amino-6-(5'-phospho-D-ribitylamino)uracil => 5-Amino-6-(1-D-ribitylamino)uracil. 5-Amino-6-(5'-phospho-D-ribitylamino)uracil + H2O <=> 5-Amino-6-(1-D-ribitylamino)uracil + Orthophosphate (R07280, EC 3.1.3.104). Catalysed by 5-amino-6-(5-phospho-D-ribitylamino)uracil phosphatase: AN935_05780.
(5) New starting compound: D-Ribulose 5-phosphate => L-3,4-Dihydroxybutan-2-one 4-phosphate. D-Ribulose 5-phosphate <=> L-3,4-Dihydroxybutan-2-one 4-phosphate + Formate (R07281, EC 4.1.99.12). Catalysed by 3,4-dihydroxy 2-butanone 4-phosphate synthase / GTP cyclohydrolase II: AN935_11340.
(6) 5-Amino-6-(1-D-ribitylamino)uracil + L-3,4-Dihydroxybutan-2-one 4-phosphate => 6,7-Dimethyl-8-(D-ribityl)lumazine. 5-Amino-6-(1-D-ribitylamino)uracil + L-3,4-Dihydroxybutan-2-one 4-phosphate <=> 6,7-Dimethyl-8-(D-ribityl)lumazine + 2 H2O + Orthophosphate (R04457, EC 2.5.1.78). Catalysed by 6,7-dimethyl-8-ribityllumazine synthase: ribH (AN935_11335).
(7) 6,7-Dimethyl-8-(D-ribityl)lumazine => Riboflavin. 2 6,7-Dimethyl-8-(D-ribityl)lumazine <=> Riboflavin + 5-Amino-6-(1-D-ribitylamino)uracil (R00066, EC 2.5.1.9). Catalysed by riboflavin synthase: AN935_11345.
(8) Riboflavin => FMN. ATP + Riboflavin <=> ADP + FMN (R00549, EC 2.7.1.26). Catalysed by riboflavin kinase: AN935_14675; riboflavin kinase / FMN adenylyltransferase: AN935_08690.
(9) FMN => FAD. ATP + FMN <=> Diphosphate + FAD (R00161, EC 2.7.7.2). Catalysed by riboflavin kinase / FMN adenylyltransferase: AN935_08690.

[Menaquinone biosynthesis, chorismate (+ polyprenyl-PP) => menaquinol (module M00116, complete in this genome)]
(1) Chorismate <=> Isochorismate (R01717, EC 5.4.4.2). Catalysed by menaquinone-specific isochorismate synthase: AN935_15440.
(2) Isochorismate => 2-Succinyl-5-enolpyruvyl-6-hydroxy-3-cyclohexene-1-carboxylate. Isochorismate + 2-Oxoglutarate <=> 2-Succinyl-5-enolpyruvyl-6-hydroxy-3-cyclohexene-1-carboxylate + CO2 (R08165, EC 2.2.1.9). Catalysed by 2-succinyl-5-enolpyruvyl-6-hydroxy-3-cyclohexene-1-carboxylate synthase: AN935_15435.
(3) 2-Succinyl-5-enolpyruvyl-6-hydroxy-3-cyclohexene-1-carboxylate => (1R,6R)-6-Hydroxy-2-succinylcyclohexa-2,4-diene-1-carboxylate. 2-Succinyl-5-enolpyruvyl-6-hydroxy-3-cyclohexene-1-carboxylate <=> (1R,6R)-6-Hydroxy-2-succinylcyclohexa-2,4-diene-1-carboxylate + Pyruvate (R08166, EC 4.2.99.20). Catalysed by 2-succinyl-6-hydroxy-2,4-cyclohexadiene-1-carboxylate synthase: AN935_15430.
(4) (1R,6R)-6-Hydroxy-2-succinylcyclohexa-2,4-diene-1-carboxylate => 2-Succinylbenzoate. 2-Succinylbenzoate + H2O <=> (1R,6R)-6-Hydroxy-2-succinylcyclohexa-2,4-diene-1-carboxylate (R04031, EC 4.2.1.113). Catalysed by o-succinylbenzoate synthase: AN935_15415.
(5) 2-Succinylbenzoate => 2-Succinylbenzoyl-CoA. ATP + 2-Succinylbenzoate + CoA <=> AMP + Diphosphate + 2-Succinylbenzoyl-CoA (R04030, EC 6.2.1.26). Catalysed by o-succinylbenzoate---CoA ligase: AN935_15420.
(6) 2-Succinylbenzoyl-CoA => 1,4-Dihydroxy-2-naphthoyl-CoA. 2-Succinylbenzoyl-CoA <=> 1,4-Dihydroxy-2-naphthoyl-CoA + H2O (R07263, EC 4.1.3.36). Catalysed by naphthoate synthase: AN935_15425.
(7) 1,4-Dihydroxy-2-naphthoyl-CoA => 1,4-Dihydroxy-2-naphthoate. 1,4-Dihydroxy-2-naphthoyl-CoA + H2O <=> 1,4-Dihydroxy-2-naphthoate + CoA (R07262, EC 3.1.2.28). Catalysed by 1,4-dihydroxy-2-naphthoyl-CoA hydrolase: AN935_15895.
(8) 1,4-Dihydroxy-2-naphthoate + all-trans-Polyprenyl diphosphate => Demethylmenaquinol. all-trans-Polyprenyl diphosphate + 1,4-Dihydroxy-2-naphthoate <=> Demethylmenaquinol + Diphosphate + CO2 (R10757, EC 2.5.1.74). Catalysed by 1,4-dihydroxy-2-naphthoate polyprenyltransferase: AN935_19485.
(9) Demethylmenaquinol => Menaquinol. Demethylmenaquinol + S-Adenosyl-L-methionine <=> Menaquinol + S-Adenosyl-L-homocysteine (R09736, EC 2.1.1.163). Catalysed by demethylmenaquinone methyltransferase / 2-methoxy-6-polyprenyl-1,4-benzoquinol methylase: AN935_11080.

[Heme biosynthesis, bacteria, glutamyl-tRNA => coproporphyrin III => heme (module M00926, complete in this genome)]
(1) L-Glutamyl-tRNA(Glu) => (S)-4-Amino-5-oxopentanoate. L-Glutamyl-tRNA(Glu) + NADPH + H+ <=> (S)-4-Amino-5-oxopentanoate + tRNA(Glu) + NADP+ (R04109, EC 1.2.1.70). Catalysed by glutamyl-tRNA reductase: AN935_14070.
(2) (S)-4-Amino-5-oxopentanoate => 5-Aminolevulinate. 5-Aminolevulinate <=> (S)-4-Amino-5-oxopentanoate (R02272, EC 5.4.3.8). Catalysed by glutamate-1-semialdehyde 2,1-aminomutase: AN935_04525, AN935_14045.
(3) 5-Aminolevulinate => Porphobilinogen. 2 5-Aminolevulinate <=> Porphobilinogen + 2 H2O (R00036, EC 4.2.1.24). Catalysed by porphobilinogen synthase: AN935_14050.
(4) Porphobilinogen => Hydroxymethylbilane. 4 Porphobilinogen + H2O <=> Hydroxymethylbilane + 4 Ammonia (R00084, EC 2.5.1.61). Catalysed by hydroxymethylbilane synthase: AN935_14060.
(5) Hydroxymethylbilane => Uroporphyrinogen III. Hydroxymethylbilane <=> Uroporphyrinogen III + H2O (R03165, EC 4.2.1.75). Catalysed by uroporphyrinogen-III synthase: AN935_06345, AN935_14055; uroporphyrinogen III methyltransferase / synthase: AN935_01685.
(6) Uroporphyrinogen III => Coproporphyrinogen III. Uroporphyrinogen III <=> Coproporphyrinogen III + 4 CO2 (R03197, EC 4.1.1.37). Catalysed by uroporphyrinogen decarboxylase: AN935_05280.
(7) Coproporphyrinogen III => Coproporphyrin III. Coproporphyrinogen III + 3 Oxygen <=> Coproporphyrin III + 3 Hydrogen peroxide (R04178, EC 1.3.3.15). Catalysed by protoporphyrinogen/coproporphyrinogen III oxidase: AN935_05290.
(8) Coproporphyrin III => Fe-coproporphyrin III. Fe-coproporphyrin III + 2 H+ <=> Coproporphyrin III + Fe2+ (R11329, EC 4.99.1.9). Catalysed by protoporphyrin/coproporphyrin ferrochelatase: AN935_05285.
(9) Fe-coproporphyrin III => Heme. Fe-coproporphyrin III + 2 Hydrogen peroxide <=> Heme + 2 CO2 + 4 H2O (R11522, EC 1.3.98.5). Catalysed by hydrogen peroxide-dependent heme synthase: AN935_19080.

[Thiamine biosynthesis, prokaryotes, AIR (+ DXP/glycine) => TMP/TPP (module M00895, complete in this genome)]
(1) Sulfur-carrier protein => Adenylyl-[sulfur-carrier protein]. Sulfur-carrier protein + ATP <=> Adenylyl-[sulfur-carrier protein] + Diphosphate (R07459, EC 2.7.7.73). Catalysed by sulfur carrier protein ThiS adenylyltransferase: AN935_06075.
(2) Adenylyl-[sulfur-carrier protein] => Thiocarboxy-[sulfur-carrier protein]. [Enzyme]-S-sulfanylcysteine + Adenylyl-[sulfur-carrier protein] + Reduced acceptor <=> AMP + Thiocarboxy-[sulfur-carrier protein] + [Enzyme]-cysteine + Acceptor (R07461, EC 2.8.1.4). Catalysed by tRNA uracil 4-sulfurtransferase: AN935_14815.
(3) New starting compound: Glycine => Iminoglycine. Glycine + Oxygen <=> Iminoglycine + Hydrogen peroxide (R07463, EC 1.4.3.19). Catalysed by glycine oxidase: AN935_06060.
(4) 1-Deoxy-D-xylulose 5-phosphate + Iminoglycine + Thiocarboxy-[sulfur-carrier protein] => 2-[(2R,5Z)-2-Carboxy-4-methylthiazol-5(2H)-ylidene]ethyl phosphate. 1-Deoxy-D-xylulose 5-phosphate + Iminoglycine + Thiocarboxy-[sulfur-carrier protein] <=> 2-[(2R,5Z)-2-Carboxy-4-methylthiazol-5(2H)-ylidene]ethyl phosphate + Sulfur-carrier protein + 2 H2O (R10247, EC 2.8.1.10). Catalysed by thiazole synthase: AN935_06070.
(5) 2-[(2R,5Z)-2-Carboxy-4-methylthiazol-5(2H)-ylidene]ethyl phosphate <=> 2-(2-Carboxy-4-methylthiazol-5-yl)ethyl phosphate (R09977, EC 5.3.99.10). Catalysed by thiazole tautomerase (transcriptional regulator TenI): AN935_06055.
(6) New starting compound: Aminoimidazole ribotide => 4-Amino-2-methyl-5-(phosphooxymethyl)pyrimidine. Aminoimidazole ribotide + S-Adenosyl-L-methionine <=> 4-Amino-2-methyl-5-(phosphooxymethyl)pyrimidine + 5'-Deoxyadenosine + L-Methionine + Formate + CO (R03472, EC 4.1.99.17). Catalysed by phosphomethylpyrimidine synthase: AN935_04595.
(7) 4-Amino-2-methyl-5-(phosphooxymethyl)pyrimidine => 4-Amino-5-hydroxymethyl-2-methylpyrimidine diphosphate. ATP + 4-Amino-2-methyl-5-(phosphooxymethyl)pyrimidine <=> ADP + 4-Amino-5-hydroxymethyl-2-methylpyrimidine diphosphate (R04509, EC 2.7.4.7). Catalysed by hydroxymethylpyrimidine/phosphomethylpyrimidine kinase: AN935_06080.
(8) 4-Amino-5-hydroxymethyl-2-methylpyrimidine diphosphate + 2-(2-Carboxy-4-methylthiazol-5-yl)ethyl phosphate => Thiamin monophosphate. 4-Amino-5-hydroxymethyl-2-methylpyrimidine diphosphate + 2-(2-Carboxy-4-methylthiazol-5-yl)ethyl phosphate <=> Thiamin monophosphate + Diphosphate + CO2 (R10712, EC 2.5.1.3). Catalysed by thiamine-phosphate pyrophosphorylase: thiE (AN935_19370).
(9) Thiamin monophosphate => Thiamin diphosphate. ATP + Thiamin monophosphate <=> ADP + Thiamin diphosphate (R00617, EC 2.7.4.16). Catalysed by thiamine-monophosphate kinase: AN935_03080.

[Siroheme biosynthesis, glutamyl-tRNA => siroheme (module M00846, complete in this genome)]
(1) L-Glutamyl-tRNA(Glu) => (S)-4-Amino-5-oxopentanoate. Reaction R04109 (AN935_14070), as in step 1 of module M00926.
(2) (S)-4-Amino-5-oxopentanoate => 5-Aminolevulinate. Reaction R02272 (AN935_04525, AN935_14045), as in step 2 of module M00926.
(3) 5-Aminolevulinate => Porphobilinogen. Reaction R00036 (AN935_14050), as in step 3 of module M00926.
(4) Porphobilinogen => Hydroxymethylbilane. Reaction R00084 (AN935_14060), as in step 4 of module M00926.
(5) Hydroxymethylbilane => Uroporphyrinogen III. Reaction R03165 (AN935_06345, AN935_14055, AN935_01685), as in step 5 of module M00926.
(6) Uroporphyrinogen III => Precorrin 2. 2 S-Adenosyl-L-methionine + Uroporphyrinogen III <=> 2 S-Adenosyl-L-homocysteine + Precorrin 2 (R03194, EC 2.1.1.107). Catalysed by uroporphyrin-III C-methyltransferase: AN935_08155; uroporphyrinogen III methyltransferase / synthase: AN935_01685.
(7) Precorrin 2 => Sirohydrochlorin. Precorrin 2 + NAD+ <=> Sirohydrochlorin + NADH + H+ (R03947, EC 1.3.1.76). Catalysed by precorrin-2 dehydrogenase: AN935_08165.
(8) Sirohydrochlorin => Siroheme. Siroheme + 2 H+ <=> Fe2+ + Sirohydrochlorin (R02864, EC 4.99.1.4). Catalysed by sirohydrochlorin ferrochelatase: AN935_08160.

[Tetrahydrofolate biosynthesis, GTP => THF (module M00126, complete in this genome)]
(1) GTP => Formamidopyrimidine nucleoside triphosphate. GTP + H2O <=> Formamidopyrimidine nucleoside triphosphate (R00428, EC 3.5.4.16). Catalysed by GTP cyclohydrolase IA: AN935_11095; GTP cyclohydrolase IB: AN935_01715.
(2) Formamidopyrimidine nucleoside triphosphate => 2,5-Diaminopyrimidine nucleoside triphosphate. Formamidopyrimidine nucleoside triphosphate + H2O <=> 2,5-Diaminopyrimidine nucleoside triphosphate + Formate (R05046, EC 3.5.4.16). Catalysed by GTP cyclohydrolase IA: AN935_11095; GTP cyclohydrolase IB: AN935_01715.
(3) 2,5-Diaminopyrimidine nucleoside triphosphate <=> 2,5-Diamino-6-(5'-triphosphoryl-3',4'-trihydroxy-2'-oxopentyl)-amino-4-oxopyrimidine (R05048, EC 3.5.4.16). Catalysed by GTP cyclohydrolase IA: AN935_11095; GTP cyclohydrolase IB: AN935_01715.
(4) 2,5-Diamino-6-(5'-triphosphoryl-3',4'-trihydroxy-2'-oxopentyl)-amino-4-oxopyrimidine => 7,8-Dihydroneopterin 3'-triphosphate. 7,8-Dihydroneopterin 3'-triphosphate + H2O <=> 2,5-Diamino-6-(5'-triphosphoryl-3',4'-trihydroxy-2'-oxopentyl)-amino-4-oxopyrimidine (R04639, EC 3.5.4.16). Catalysed by GTP cyclohydrolase IA: AN935_11095; GTP cyclohydrolase IB: AN935_01715.
(5) 7,8-Dihydroneopterin 3'-triphosphate => Dihydroneopterin phosphate. Reaction R04638. No gene is listed for this step.
(6) Dihydroneopterin phosphate => 7,8-Dihydroneopterin. Reaction R04621. No gene is listed for this step.
* Alternative to steps 5-6: 7,8-Dihydroneopterin 3'-triphosphate => 7,8-Dihydroneopterin. 7,8-Dihydroneopterin 3'-triphosphate + 3 H2O <=> 7,8-Dihydroneopterin + 3 Orthophosphate (R04620, EC 3.1.3.1). Catalysed by alkaline phosphatase: AN935_02980, AN935_03485, AN935_04920; alkaline phosphatase D: AN935_01350.
(7) 7,8-Dihydroneopterin => 6-(Hydroxymethyl)-7,8-dihydropterin. 7,8-Dihydroneopterin <=> Glycolaldehyde + 6-(Hydroxymethyl)-7,8-dihydropterin (R03504, EC 4.1.2.25). Catalysed by 7,8-dihydroneopterin aldolase/epimerase/oxygenase: AN935_00390.
(8) 6-(Hydroxymethyl)-7,8-dihydropterin => 6-Hydroxymethyl-7,8-dihydropterin diphosphate. ATP + 6-(Hydroxymethyl)-7,8-dihydropterin <=> AMP + 6-Hydroxymethyl-7,8-dihydropterin diphosphate (R03503, EC 2.7.6.3). Catalysed by 2-amino-4-hydroxy-6-hydroxymethyldihydropteridine diphosphokinase: AN935_00395.
(9) From the product of step 7: 6-(Hydroxymethyl)-7,8-dihydropterin => Dihydropteroate. 6-(Hydroxymethyl)-7,8-dihydropterin + 4-Aminobenzoate <=> Dihydropteroate + H2O (R03066, EC 2.5.1.15). Catalysed by dihydropteroate synthase: AN935_00385.
(10) From the product of step 8: 6-Hydroxymethyl-7,8-dihydropterin diphosphate => Dihydropteroate. 6-Hydroxymethyl-7,8-dihydropterin diphosphate + 4-Aminobenzoate <=> Diphosphate + Dihydropteroate (R03067, EC 2.5.1.15). Catalysed by dihydropteroate synthase: AN935_00385.
(11) Dihydropteroate => Dihydrofolate. ATP + Dihydropteroate + L-Glutamate <=> ADP + Orthophosphate + Dihydrofolate (R02237, EC 6.3.2.12, 6.3.2.17). Catalysed by dihydrofolate synthase / folylpolyglutamate synthase: AN935_14020.
(12) Dihydrofolate <=> Tetrahydrofolate. Tetrahydrofolate + NAD+ <=> Dihydrofolate + NADH + H+ (R00936, EC 1.5.1.3). Catalysed by dihydrofolate reductase: AN935_10600. Alternatively: Tetrahydrofolate + NADP+ <=> Dihydrofolate + NADPH + H+ (R00939, EC 1.5.1.3). Catalysed by dihydrofolate reductase: AN935_10600.

[Pyrimidine ribonucleotide biosynthesis, UMP => UDP/UTP,CDP/CTP (module M00052, complete in this genome)]
(1) UMP <=> UDP. ATP + UMP <=> ADP + UDP (R00158, EC 2.7.4.22). Catalysed by uridylate kinase: pyrH (AN935_08610).
(2) UDP <=> UTP. ATP + UDP <=> ADP + UTP (R00156, EC 2.7.4.6). Catalysed by nucleoside-diphosphate kinase: AN935_11070.
(3) UTP => CTP. ATP + UTP + Ammonia <=> ADP + Orthophosphate + CTP (R00571, EC 6.3.4.2). Catalysed by CTP synthase: AN935_18805. Alternatively: ATP + UTP + L-Glutamine + H2O <=> ADP + Orthophosphate + CTP + L-Glutamate (R00573, EC 6.3.4.2). Catalysed by CTP synthase: AN935_18805.
(4) CTP <=> CDP. ATP + CDP <=> ADP + CTP (R00570, EC 2.7.4.6). Catalysed by nucleoside-diphosphate kinase: AN935_11070.

[NAD biosynthesis, aspartate => quinolinate => NAD (module M00115, complete in this genome)]
(1) L-Aspartate => Iminoaspartate. L-Aspartate + Oxygen <=> Iminoaspartate + Hydrogen peroxide (R00481, EC 1.4.3.16). Catalysed by L-aspartate oxidase: AN935_13645.
(2) Iminoaspartate => Quinolinate. Quinolinate + 2 H2O + Orthophosphate <=> Iminoaspartate + Glycerone phosphate (R04292, EC 2.5.1.72). Catalysed by quinolinate synthase: AN935_13635.
(3) Quinolinate => Nicotinate D-ribonucleotide. Nicotinate D-ribonucleotide + Diphosphate + CO2 <=> Quinolinate + 5-Phospho-alpha-D-ribose 1-diphosphate (R03348, EC 2.4.2.19). Catalysed by nicotinate-nucleotide pyrophosphorylase (carboxylating): AN935_13640.
(4) Nicotinate D-ribonucleotide => Deamino-NAD+. ATP + Nicotinate D-ribonucleotide <=> Diphosphate + Deamino-NAD+ (R03005, EC 2.7.7.18). Catalysed by nicotinate-nucleotide adenylyltransferase: AN935_12705.
(5) Deamino-NAD+ => NAD+. ATP + Deamino-NAD+ + Ammonia <=> AMP + Diphosphate + NAD+ (R00189, EC 6.3.1.5). Catalysed by NAD+ synthase: AN935_01610.

[Pantothenate biosynthesis, valine/L-aspartate => pantothenate (module M00119, complete in this genome)]
(1) L-Valine <=> 3-Methyl-2-oxobutanoic acid. L-Valine + 2-Oxoglutarate <=> 3-Methyl-2-oxobutanoic acid + L-Glutamate (R01214, EC 2.6.1.42). Catalysed by branched-chain amino acid aminotransferase: AN935_01220, AN935_19525.
(2) 3-Methyl-2-oxobutanoic acid => 2-Dehydropantoate. 5,10-Methylenetetrahydrofolate + 3-Methyl-2-oxobutanoic acid + H2O <=> Tetrahydrofolate + 2-Dehydropantoate (R01226, EC 2.1.2.11). Catalysed by 3-methyl-2-oxobutanoate hydroxymethyltransferase: AN935_10920.
(3) 2-Dehydropantoate => (R)-Pantoate. (R)-Pantoate + NADP+ <=> 2-Dehydropantoate + NADPH + H+ (R02472, EC 1.1.1.169). Catalysed by 2-dehydropantoate 2-reductase: AN935_07535, AN935_07895.
(4) New starting compound: L-Aspartate => beta-Alanine. L-Aspartate <=> beta-Alanine + CO2 (R00489, EC 4.1.1.11). Catalysed by aspartate 1-decarboxylase: AN935_10910.
(5) (R)-Pantoate + beta-Alanine => Pantothenate. ATP + (R)-Pantoate + beta-Alanine <=> AMP + Diphosphate + Pantothenate (R02473, EC 6.3.2.1). Catalysed by pantoate--beta-alanine ligase: AN935_10915.

[Coenzyme A biosynthesis, pantothenate => CoA (module M00120, complete in this genome)]
(1) Pantothenate => D-4'-Phosphopantothenate. ATP + Pantothenate <=> ADP + D-4'-Phosphopantothenate (R03018, EC 2.7.1.33). Catalysed by type I pantothenate kinase: AN935_11720; type III pantothenate kinase: AN935_00350.
(2) D-4'-Phosphopantothenate => (R)-4'-Phosphopantothenoyl-L-cysteine. CTP + D-4'-Phosphopantothenate + L-Cysteine <=> CMP + Diphosphate + (R)-4'-Phosphopantothenoyl-L-cysteine (R04231, EC 6.3.2.5). Catalysed by phosphopantothenoylcysteine decarboxylase / phosphopantothenate---cysteine ligase: AN935_08200.
(3) (R)-4'-Phosphopantothenoyl-L-cysteine => Pantetheine 4'-phosphate. (R)-4'-Phosphopantothenoyl-L-cysteine <=> Pantetheine 4'-phosphate + CO2 (R03269, EC 4.1.1.36). Catalysed by phosphopantothenoylcysteine decarboxylase / phosphopantothenate---cysteine ligase: AN935_08200.
(4) Pantetheine 4'-phosphate => Dephospho-CoA. ATP + Pantetheine 4'-phosphate <=> Diphosphate + Dephospho-CoA (R03035, EC 2.7.7.3). Catalysed by pantetheine-phosphate adenylyltransferase: AN935_07845.
(5) Dephospho-CoA => CoA. ATP + Dephospho-CoA <=> ADP + CoA (R00130, EC 2.7.1.24). Catalysed by dephospho-CoA kinase: AN935_14535.

[Biotin biosynthesis, pimeloyl-ACP/CoA => biotin (module M00123, complete in this genome)]
(1) Pimeloyl-[acyl-carrier protein] => 8-Amino-7-oxononanoate. Pimeloyl-[acyl-carrier protein] + L-Alanine <=> 8-Amino-7-oxononanoate + Acyl-carrier protein + CO2 (R10124, EC 2.3.1.47). Catalysed by 8-amino-7-oxononanoate synthase: AN935_15125.
(2) New starting compound: Pimeloyl-CoA => 8-Amino-7-oxononanoate. Pimeloyl-CoA + L-Alanine <=> 8-Amino-7-oxononanoate + CoA + CO2 (R03210, EC 2.3.1.47). Catalysed by 8-amino-7-oxononanoate synthase: AN935_15125.
(3) 8-Amino-7-oxononanoate => 7,8-Diaminononanoate. Reaction R03231. No gene is listed for this step.
* Alternative to step 3: 8-Amino-7-oxononanoate => 7,8-Diaminononanoate. L-Lysine + 8-Amino-7-oxononanoate <=> L-2-Aminoadipate 6-semialdehyde + 7,8-Diaminononanoate (R10699, EC 2.6.1.105). Catalysed by lysine---8-amino-7-oxononanoate aminotransferase: AN935_15130.
(4) 7,8-Diaminononanoate => Dethiobiotin. ATP + 7,8-Diaminononanoate + CO2 <=> ADP + Orthophosphate + Dethiobiotin (R03182, EC 6.3.3.3). Catalysed by dethiobiotin synthetase: AN935_15120.
(5) Dethiobiotin => Biotin. Dethiobiotin + Sulfur donor + 2 S-Adenosyl-L-methionine + 2 e- + 2 H+ <=> Biotin + 2 L-Methionine + 2 5'-Deoxyadenosine (R01078, EC 2.8.1.6). Catalysed by biotin synthase: AN935_15115.

[Molybdenum cofactor biosynthesis, GTP => molybdenum cofactor (module M00880, complete in this genome)]
(1) GTP => (8S)-3',8-Cyclo-7,8-dihydroguanosine 5'-triphosphate. GTP + S-Adenosyl-L-methionine + Reduced acceptor <=> (8S)-3',8-Cyclo-7,8-dihydroguanosine 5'-triphosphate + 5'-Deoxyadenosine + L-Methionine + Acceptor (R09394, EC 4.1.99.22). Catalysed by GTP 3',8-cyclase: AN935_18565.
